# Microbial metabolism in diverse environments - Pseudomonas knackmussii (part 2 of 3)
KEGG pathway pkc01120
Organism: Pseudomonas knackmussii (Prokaryotes > Bacteria > other Gammaproteobacteria > Pseudomonas)
Derived from the reference map by orthology, which does not show that the pathway is active here.

## Dimethylsulfoniopropionate (DMSP) degradation, demethylation pathway, DMSP => methanethiol (module M00990, partly present)
(4) 3-(Methylthio)acryloyl-CoA <=> Methanethiol + Acetaldehyde. Reaction R10936. No gene is listed for this step.

## Further reactions
- Acetyl-CoA <=> Malonyl-CoA. ATP + Acetyl-CoA + HCO3- <=> ADP + Orthophosphate + Malonyl-CoA (R00742, EC 6.4.1.2). Catalysed by acetyl-CoA carboxylase, biotin carboxylase subunit: accC (PKB_5167); acetyl-CoA carboxylase carboxyl transferase subunit alpha: accA (PKB_1234); acetyl-CoA carboxylase carboxyl transferase subunit beta: accD (PKB_3865); acetyl-CoA carboxylase biotin carboxyl carrier protein: accB (PKB_5166).
- 3-Hydroxypropionyl-CoA <=> Propenoyl-CoA. 3-Hydroxypropionyl-CoA <=> Propenoyl-CoA + H2O (R03045, EC 4.2.1.17). Catalysed by enoyl-CoA hydratase: paaF; 3-hydroxyacyl-CoA dehydrogenase / enoyl-CoA hydratase / 3-hydroxybutyryl-CoA epimerase: PKB_1920; 3-hydroxyacyl-CoA dehydrogenase / enoyl-CoA hydratase / 3-hydroxybutyryl-CoA epimerase / enoyl-CoA isomerase: fadB.
- Propenoyl-CoA <=> Propanoyl-CoA. Propanoyl-CoA + NADP+ <=> Propenoyl-CoA + NADPH + H+ (R00919, EC 1.3.1.-). Catalysed by acrylyl-CoA reductase (NADPH): yhfP (PKB_2015).
- Homoisocitrate <=> 2-Oxoadipate. Homoisocitrate + NAD+ <=> 2-Oxoadipate + CO2 + NADH + H+ (R01934, EC 1.1.1.87). Catalysed by homoisocitrate dehydrogenase: leub3 (PKB_4900).
- (R)-3-Hydroxybutanoyl-CoA <=> Crotonoyl-CoA. (R)-3-Hydroxybutanoyl-CoA <=> Crotonoyl-CoA + H2O (R03027, EC 4.2.1.55). Catalysed by 3-hydroxybutyryl-CoA dehydratase: phaJ1 (PKB_1522).
- Oxaloacetate + Acetyl-CoA <=> Citrate. Citrate + CoA <=> Acetyl-CoA + H2O + Oxaloacetate (R00351, EC 2.3.3.1, 2.3.3.5). Catalysed by citrate synthase: gltA (PKB_2037); 2-methylcitrate synthase: prpC.
- Isocitrate <=> Oxalosuccinate. Isocitrate + NADP+ <=> Oxalosuccinate + NADPH + H+ (R01899, EC 1.1.1.42). Catalysed by isocitrate dehydrogenase: icd1, icd3.
- Oxalosuccinate <=> 2-Oxoglutarate. Oxalosuccinate <=> 2-Oxoglutarate + CO2 (R00268, EC 1.1.1.42). Catalysed by isocitrate dehydrogenase: icd1, icd3.
- 2-Oxoglutarate <=> L-Glutamate. L-Glutamate + NADP+ + H2O <=> 2-Oxoglutarate + Ammonia + NADPH + H+ (R00248, EC 1.4.1.13). Catalysed by glutamate synthase (NADPH) large chain: gltB (PKB_5343); glutamate synthase (NADPH) small chain: gltD (PKB_5342).
- L-Pipecolate <=> (S)-2,3,4,5-Tetrahydropyridine-2-carboxylate. (S)-2,3,4,5-Tetrahydropyridine-2-carboxylate <=> L-Pipecolate (R08414). Catalysed by L-pipecolate oxidase: PKB_5220.
- L-2-Aminoadipate 6-semialdehyde <=> L-2-Aminoadipate (R13037). Catalysed by L-aminoadipate-semialdehyde dehydrogenase: alh-9 (PKB_5221).
- trans-Cinnamate <=> cis-3-(3-Carboxyethenyl)-3,5-cyclohexadiene-1,2-diol. trans-Cinnamate + Oxygen + NADH + H+ <=> cis-3-(3-Carboxyethenyl)-3,5-cyclohexadiene-1,2-diol + NAD+ (R06783, EC 1.14.12.19). Catalysed by 3-phenylpropionate/trans-cinnamate dioxygenase ferredoxin component: PKB_3013.
- Acetate <=> Acetyl-CoA. ATP + Acetate + CoA <=> AMP + Diphosphate + Acetyl-CoA (R00235, EC 6.2.1.1). Catalysed by acetyl-CoA synthetase: acsA1 (PKB_1583), PKB_3135, acsA (PKB_4231), acsA2 (PKB_4953).
- 10-Formyltetrahydrofolate <=> 5,10-Methenyltetrahydrofolate. 5,10-Methenyltetrahydrofolate + H2O <=> 10-Formyltetrahydrofolate + H+ (R01655, EC 3.5.4.9). Catalysed by methylenetetrahydrofolate dehydrogenase (NADP+) / methenyltetrahydrofolate cyclohydrolase: folD (PKB_1980).
- 5,10-Methenyltetrahydrofolate <=> 5,10-Methylenetetrahydrofolate. 5,10-Methylenetetrahydrofolate + NADP+ <=> 5,10-Methenyltetrahydrofolate + NADPH (R01220, EC 1.5.1.5). Catalysed by methylenetetrahydrofolate dehydrogenase (NADP+) / methenyltetrahydrofolate cyclohydrolase: folD.
- 5,10-Methylenetetrahydrofolate <=> 5-Methyltetrahydrofolate. 5-Methyltetrahydrofolate + NAD+ <=> 5,10-Methylenetetrahydrofolate + NADH + H+ (R07168, EC 1.5.1.54). Catalysed by methylenetetrahydrofolate reductase (NADH): metF (PKB_5375).
- 5-Aminopentanal <=> 5-Aminopentanoate. 5-Aminopentanal + NAD+ + H2O <=> 5-Aminopentanoate + NADH + H+ (R12215, EC 1.2.1.19). Catalysed by aminobutyraldehyde dehydrogenase: prr1 (PKB_1111), prr3 (PKB_1116), prr5 (PKB_1908).
- L-Aspartate <=> 4-Phospho-L-aspartate. ATP + L-Aspartate <=> ADP + 4-Phospho-L-aspartate (R00480, EC 2.7.2.4). Catalysed by aspartate kinase: lysC (PKB_1602).
- 4-Phospho-L-aspartate <=> L-Aspartate 4-semialdehyde. L-Aspartate 4-semialdehyde + Orthophosphate + NADP+ <=> 4-Phospho-L-aspartate + NADPH + H+ (R02291, EC 1.2.1.11). Catalysed by aspartate-semialdehyde dehydrogenase: asd (PKB_3872).
- 3-Oxopropanoate <=> Acetyl-CoA. 3-Oxopropanoate + CoA + NAD+ <=> Acetyl-CoA + CO2 + NADH + H+ (R00705, EC 1.2.1.18, 1.2.1.27). Catalysed by malonate-semialdehyde dehydrogenase (acetylating) / methylmalonate-semialdehyde dehydrogenase: PKB_2616, iolA2 (PKB_5748).
- 3-Oxopropanoate <=> Acetyl-CoA. 3-Oxopropanoate + CoA + NADP+ <=> Acetyl-CoA + CO2 + NADPH + H+ (R00706, EC 1.2.1.18). Catalysed by malonate-semialdehyde dehydrogenase (acetylating) / methylmalonate-semialdehyde dehydrogenase: PKB_2616, iolA2.
- Oxaloacetate <=> Phosphoenolpyruvate. ATP + Oxaloacetate <=> ADP + Phosphoenolpyruvate + CO2 (R00341, EC 4.1.1.49). Catalysed by phosphoenolpyruvate carboxykinase (ATP): pckA (PKB_5534).
- (S)-Malate <=> Pyruvate + CO2. (S)-Malate + NADP+ <=> Pyruvate + CO2 + NADPH + H+ (R00216, EC 1.1.1.40). Catalysed by malate dehydrogenase (oxaloacetate-decarboxylating)(NADP+): maeB (PKB_0476).
- Nitrate <=> Nitrite. Nitrate + Hydroquinone <=> Nitrite + Quinone + H2O (R09497, EC 1.7.5.1). Catalysed by nitrate reductase / nitrite oxidoreductase, alpha subunit: narg1, narg3; nitrate reductase / nitrite oxidoreductase, beta subunit: narH, narY; nitrate reductase gamma subunit: narv1, narv3.
- Thiosulfate <=> Sulfate. Thiosulfate + 5 H2O + 8 Ferricytochrome c <=> 2 Sulfate + 8 Ferrocytochrome c + 10 H+ (R10151). Catalysed by sulfur-oxidizing protein SoxY: PKB_2780.
- Acetaldehyde <=> Acetate. Acetaldehyde + NAD+ + H2O <=> Acetate + NADH + H+ (R00710, EC 1.2.1.3). Catalysed by aldehyde dehydrogenase (NAD+): PKB_0125, dhas5 (PKB_3294).
- Acetate <=> Acetyl-CoA. ATP + Acetate + CoA <=> ADP + Acetyl-CoA + Orthophosphate (R00229, EC 6.2.1.13). Catalysed by acetate---CoA ligase (ADP-forming): PKB_0122.
- Acetaldehyde <=> Acetate. Acetaldehyde + NADP+ + H2O <=> Acetate + NADPH + H+ (R00711, EC 1.2.1.-). Catalysed by aldehyde dehydrogenase: alda1 (PKB_2783), alda3 (PKB_4885).
- Glycolate <=> Glyoxylate. Glycolate + NADP+ <=> Glyoxylate + NADPH + H+ (R00465, EC 1.1.1.79). Catalysed by glyoxylate/hydroxypyruvate/2-ketogluconate reductase: ghrB.
- Glycolate <=> Glyoxylate. Glycolate + Oxygen <=> Glyoxylate + Hydrogen peroxide (R00475, EC 1.1.3.15). Catalysed by glycolate dehydrogenase FAD-linked subunit: glcD (PKB_5685); glycolate dehydrogenase FAD-binding subunit: glcE (PKB_5684); glycolate dehydrogenase iron-sulfur subunit: glcF (PKB_5683).
- Glycolate <=> Glyoxylate. Glycolate + Acceptor <=> Glyoxylate + Reduced acceptor (R00476, EC 1.1.99.14). Catalysed by glycolate dehydrogenase FAD-linked subunit: glcD; glycolate dehydrogenase FAD-binding subunit: glcE; glycolate dehydrogenase iron-sulfur subunit: glcF.
- Glycolate <=> Glyoxylate. Glycolate + NAD+ <=> Glyoxylate + NADH + H+ (R00717, EC 1.1.1.29). Catalysed by glycerate dehydrogenase: hprA.
- Succinate <=> Succinyl-CoA. Succinyl-CoA + Acetate <=> Acetyl-CoA + Succinate (R10343, EC 2.8.3.18). Catalysed by succinyl-CoA:acetate CoA-transferase: cat1 (PKB_0064).
- Fumarate + Acetoacetate <=> 4-Fumarylacetoacetate. Acetoacetate + Fumarate <=> 4-Fumarylacetoacetate + H2O (R01364, EC 3.7.1.2). Catalysed by fumarylacetoacetase: Fah (PKB_4443).
- (S)-Malate <=> Glyoxylate. (S)-Malate + CoA <=> Acetyl-CoA + H2O + Glyoxylate (R00472, EC 2.3.3.9). Catalysed by malate synthase: glcB (PKB_0496).
- Pyruvate <=> Phosphoenolpyruvate. ATP + Pyruvate <=> ADP + Phosphoenolpyruvate (R00200, EC 2.7.1.40). Catalysed by pyruvate kinase: pykA (PKB_0915), pyk (PKB_1788).
- Phosphonoacetaldehyde <=> Acetaldehyde. Phosphonoacetaldehyde + H2O <=> Acetaldehyde + Orthophosphate (R00747, EC 3.11.1.1). Catalysed by phosphonoacetaldehyde hydrolase: phnX (PKB_3136).
- Pyruvate <=> Acetyl-CoA. Pyruvate + CoA + NAD+ <=> Acetyl-CoA + CO2 + NADH + H+ (R00209, EC 1.2.1.104). Catalysed by pyruvate dehydrogenase E1 component subunit alpha: pdhA (PKB_4230); pyruvate dehydrogenase E1 component subunit beta: PDH2 (PKB_4229); pyruvate dehydrogenase E1 component: acee1 (PKB_2759), acee3 (PKB_5321); dihydrolipoyl dehydrogenase: lpdG (PKB_2044), lpdV (PKB_2851), lpd3 (PKB_3488); pyruvate dehydrogenase E2 component (dihydrolipoyllysine-residue acetyltransferase): acef1 (PKB_2757), acef3 (PKB_2758), PKB_4228, acef5 (PKB_5323).
- Pyruvate + Succinate semialdehyde <=> 2,4-Dihydroxyhept-2-enedioate. Succinate semialdehyde + Pyruvate <=> 2,4-Dihydroxyhept-2-enedioate (R01647, EC 4.1.2.52). Catalysed by 4-hydroxy-2-oxoheptanedioate aldolase: hpcH (PKB_2453).
- Succinate semialdehyde <=> Succinate. Succinate semialdehyde + NAD+ + H2O <=> Succinate + NADH + H+ (R00713, EC 1.2.1.16, 1.2.1.24). Catalysed by succinate-semialdehyde dehydrogenase / glutarate-semialdehyde dehydrogenase: gabd1, gabd3, gabd5; succinate-semialdehyde dehydrogenase: sad (PKB_2932).
- Succinate semialdehyde <=> Succinate. Succinate semialdehyde + NADP+ + H2O <=> Succinate + NADPH + H+ (R00714, EC 1.2.1.16, 1.2.1.79). Catalysed by succinate-semialdehyde dehydrogenase / glutarate-semialdehyde dehydrogenase: gabd1, gabd3, gabd5; succinate-semialdehyde dehydrogenase: sad.
- (S)-3-Hydroxybutanoyl-CoA <=> Acetoacetyl-CoA. (S)-3-Hydroxybutanoyl-CoA + NADP+ <=> Acetoacetyl-CoA + NADPH + H+ (R01976, EC 1.1.1.157). Catalysed by 3-hydroxybutyryl-CoA dehydrogenase: paac1, paaH, hbd.
- 4-Methylcatechol <=> 3-Methyl-cis,cis-hexadienedioate. 4-Methylcatechol + Oxygen <=> 3-Methyl-cis,cis-hexadienedioate (R05299, EC 1.13.11.1). Catalysed by catechol 1,2-dioxygenase: cata1, cata3.
- 3-Methyl-cis,cis-hexadienedioate <=> 3-Methylmuconolactone (R09229, EC 5.5.1.1). Catalysed by muconate cycloisomerase: catB.
- L-Glutamate <=> L-Glutamine. 2 L-Glutamate + NADP+ <=> L-Glutamine + 2-Oxoglutarate + NADPH + H+ (R00114, EC 1.4.1.13). Catalysed by glutamate synthase (NADPH) large chain: gltB; glutamate synthase (NADPH) small chain: gltD.
- L-Glutamate <=> 2-Oxoglutarate. L-Glutamate + NAD+ + H2O <=> 2-Oxoglutarate + Ammonia + NADH + H+ (R00243, EC 1.4.1.2). Catalysed by glutamate dehydrogenase: gdhB (PKB_3831).
- 2-Oxoglutarate <=> Succinyl-CoA. 2-Oxoglutarate + CoA + NAD+ <=> Succinyl-CoA + CO2 + NADH + H+ (R08549, EC 1.2.1.105). Catalysed by 2-oxoglutarate dehydrogenase E1 component: sucA (PKB_2042); dihydrolipoyl dehydrogenase: lpdG, lpdV, lpd3; 2-oxoglutarate dehydrogenase E2 component (dihydrolipoamide succinyltransferase): sucB (PKB_2043).
- 4-Aminobutanoate <=> Succinate semialdehyde. 4-Aminobutanoate + 2-Oxoglutarate <=> Succinate semialdehyde + L-Glutamate (R01648, EC 2.6.1.19). Catalysed by 5-aminovalerate/4-aminobutyrate aminotransferase: gabt1, gabt3.
- L-Glutamate <=> L-Glutamyl-tRNA(Glu). tRNA(Glu) + L-Glutamate + ATP <=> L-Glutamyl-tRNA(Glu) + Diphosphate + AMP (R05578, EC 6.1.1.17). Catalysed by glutamyl-tRNA synthetase: gltX (PKB_3887).
- L-Glutamyl-tRNA(Glu) <=> (S)-4-Amino-5-oxopentanoate. L-Glutamyl-tRNA(Glu) + NADPH + H+ <=> (S)-4-Amino-5-oxopentanoate + tRNA(Glu) + NADP+ (R04109, EC 1.2.1.70). Catalysed by glutamyl-tRNA reductase: hemA (PKB_0860).
- (S)-4-Amino-5-oxopentanoate <=> 5-Aminolevulinate. 5-Aminolevulinate <=> (S)-4-Amino-5-oxopentanoate (R02272, EC 5.4.3.8). Catalysed by glutamate-1-semialdehyde 2,1-aminomutase: PKB_0143, hemL (PKB_0735).
- 5-Aminolevulinate <=> Porphobilinogen. 2 5-Aminolevulinate <=> Porphobilinogen + 2 H2O (R00036, EC 4.2.1.24). Catalysed by porphobilinogen synthase: hemB (PKB_0323).
- Porphobilinogen <=> Hydroxymethylbilane. 4 Porphobilinogen + H2O <=> Hydroxymethylbilane + 4 Ammonia (R00084, EC 2.5.1.61). Catalysed by hydroxymethylbilane synthase: hemC (PKB_0305).
- Hydroxymethylbilane <=> Uroporphyrinogen III. Hydroxymethylbilane <=> Uroporphyrinogen III + H2O (R03165, EC 4.2.1.75). Catalysed by uroporphyrinogen-III synthase: hemD (PKB_0306).
- Uroporphyrinogen III <=> Precorrin 2. 2 S-Adenosyl-L-methionine + Uroporphyrinogen III <=> 2 S-Adenosyl-L-homocysteine + Precorrin 2 (R03194, EC 2.1.1.107). Catalysed by uroporphyrin-III C-methyltransferase / precorrin-2 dehydrogenase / sirohydrochlorin ferrochelatase: cysG (PKB_3370); uroporphyrin-III C-methyltransferase: cobA (PKB_1960); uroporphyrin-III C-methyltransferase: PKB_0307.
- Precorrin 2 <=> Sirohydrochlorin. Precorrin 2 + NAD+ <=> Sirohydrochlorin + NADH + H+ (R03947, EC 1.3.1.76). Catalysed by uroporphyrin-III C-methyltransferase / precorrin-2 dehydrogenase / sirohydrochlorin ferrochelatase: cysG.
- Isocitrate <=> Glyoxylate. Isocitrate <=> Succinate + Glyoxylate (R00479, EC 4.1.3.1). Catalysed by isocitrate/methylisocitrate lyase: PKB_3392.
- 3-Phospho-D-glycerate <=> 3-Phosphonooxypyruvate. 3-Phospho-D-glycerate + NAD+ <=> 3-Phosphonooxypyruvate + NADH + H+ (R01513, EC 1.1.1.95). Catalysed by D-3-phosphoglycerate dehydrogenase / 2-oxoglutarate reductase: serA (PKB_5577).
- D-Glyceraldehyde 3-phosphate <=> 3-Phospho-D-glycerate. D-Glyceraldehyde 3-phosphate + NADP+ + H2O <=> 3-Phospho-D-glycerate + NADPH + H+ (R01058, EC 1.2.1.9). Catalysed by glyceraldehyde-3-phosphate dehydrogenase (NADP+): PKB_5068.
- D-Ribose 5-phosphate <=> 5-Phospho-alpha-D-ribose 1-diphosphate. ATP + D-Ribose 5-phosphate <=> AMP + 5-Phospho-alpha-D-ribose 1-diphosphate (R01049, EC 2.7.6.1). Catalysed by ribose-phosphate pyrophosphokinase: prs (PKB_0855).
- L-Serine <=> O-Acetyl-L-serine. L-Serine + Acetyl-CoA <=> O-Acetyl-L-serine + CoA (R00586, EC 2.3.1.30). Catalysed by serine O-acetyltransferase: cysE (PKB_1036).
- Hydrogen sulfide + O-Acetyl-L-serine <=> Acetate + L-Cysteine. O-Acetyl-L-serine + Hydrogen sulfide <=> L-Cysteine + Acetate (R00897, EC 2.5.1.47). Catalysed by cysteine synthase: PKB_1491, cysK (PKB_4034).
- L-Serine <=> 5,10-Methylenetetrahydromethanopterin. L-Serine + 5,6,7,8-Tetrahydromethanopterin <=> 5,10-Methylenetetrahydromethanopterin + Glycine + H2O (R09099, EC 2.1.2.1). Catalysed by glycine hydroxymethyltransferase: glyA1, glyA2.
- 2-Phospho-D-glycerate <=> 3-Phospho-D-glycerate (R01518, EC 5.4.2.12). Catalysed by 2,3-bisphosphoglycerate-independent phosphoglycerate mutase: gpmI (PKB_5422).
- alpha-D-Glucose 6-phosphate <=> beta-D-Fructose 6-phosphate (R02740, EC 5.3.1.9). Catalysed by glucose-6-phosphate isomerase: pgi.
- Toluate <=> cis-1,2-Dihydroxy-4-methylcyclohexa-3,5-diene-1-carboxylate. Toluate + Oxygen + NADPH + H+ <=> cis-1,2-Dihydroxy-4-methylcyclohexa-3,5-diene-1-carboxylate + NADP+ (R05291, EC 1.14.12.-). Catalysed by benzoate/toluate 1,2-dioxygenase subunit alpha: xylX; benzoate/toluate 1,2-dioxygenase subunit beta: xylY; benzoate/toluate 1,2-dioxygenase reductase component: xylZ.
- cis-1,2-Dihydroxy-4-methylcyclohexa-3,5-diene-1-carboxylate <=> 4-Methylcatechol. cis-1,2-Dihydroxy-4-methylcyclohexa-3,5-diene-1-carboxylate + NADP+ <=> 4-Methylcatechol + CO2 + NADPH + H+ (R05293, EC 1.3.1.67). Catalysed by dihydroxycyclohexadiene carboxylate dehydrogenase: xylL.
- Homogentisate <=> 4-Maleylacetoacetate. Homogentisate + Oxygen <=> 4-Maleylacetoacetate (R02519, EC 1.13.11.5). Catalysed by homogentisate 1,2-dioxygenase: homogentisate_1 (PKB_4442).
- 4-Maleylacetoacetate <=> 4-Fumarylacetoacetate (R03181, EC 5.2.1.2). Catalysed by maleylacetoacetate isomerase: maiA (PKB_4438).
- Benzene-1,2,4-triol <=> 2-Maleylacetate. Benzene-1,2,4-triol + Oxygen <=> 2-Maleylacetate (R03891, EC 1.13.11.37). Catalysed by hydroxyquinol 1,2-dioxygenase: chqB (PKB_3292).
- Benzene-1,2,4-triol <=> 3-Hydroxy-cis,cis-muconate. Benzene-1,2,4-triol + Oxygen <=> 3-Hydroxy-cis,cis-muconate (R04061, EC 1.13.11.37). Catalysed by hydroxyquinol 1,2-dioxygenase: chqB.
- 4-Hydroxybenzoate <=> Phenol. 4-Hydroxybenzoate <=> Phenol + CO2 (R01238, EC 4.1.1.61). Catalysed by flavin prenyltransferase: PKB_4882.
- 3,4-Dihydroxybenzoate <=> 3-Carboxy-cis,cis-muconate. 3,4-Dihydroxybenzoate + Oxygen <=> 3-Carboxy-cis,cis-muconate (R01631, EC 1.13.11.3). Catalysed by protocatechuate 3,4-dioxygenase, alpha subunit: pcaG (PKB_2366); protocatechuate 3,4-dioxygenase, beta subunit: pcaH (PKB_2367).
- Formate <=> CO2. Formate + NAD+ <=> H+ + CO2 + NADH (R00519, EC 1.17.1.9). Catalysed by formate dehydrogenase major subunit: PKB_2394, fdog1 (PKB_5138), fdog3 (PKB_5139); formate dehydrogenase iron-sulfur subunit: PKB_2395, fdoH (PKB_5137); formate dehydrogenase subunit delta: PKB_2393; formate dehydrogenase subunit gamma: fdsG (PKB_2396), fdoI (PKB_5136).
- 4-Hydroxybenzoate <=> 3,4-Dihydroxybenzoate. 4-Hydroxybenzoate + Oxygen + NADPH + H+ <=> 3,4-Dihydroxybenzoate + NADP+ + H2O (R01298, EC 1.14.13.2). Catalysed by p-hydroxybenzoate 3-monooxygenase: pobA (PKB_2370).
- 4-Hydroxybenzoate <=> 4-Hydroxybenzoyl-CoA. 4-Hydroxybenzoyl-CoA + H2O <=> 4-Hydroxybenzoate + CoA (R01301, EC 3.1.2.23). Catalysed by 4-hydroxybenzoyl-CoA thioesterase: PKB_1388.
- Benzoate <=> (1R,6S)-1,6-Dihydroxycyclohexa-2,4-diene-1-carboxylate. Benzoate + NADPH + H+ + Oxygen <=> (1R,6S)-1,6-Dihydroxycyclohexa-2,4-diene-1-carboxylate + NADP+ (R05622, EC 1.14.12.10). Catalysed by benzoate/toluate 1,2-dioxygenase subunit alpha: xylX; benzoate/toluate 1,2-dioxygenase subunit beta: xylY; benzoate/toluate 1,2-dioxygenase reductase component: xylZ.
- Methylamine <=> Formaldehyde. Methylamine + H2O + 2 Amicyanin <=> Formaldehyde + Ammonia + 2 Reduced amicyanin + 2 H+ (R00606, EC 1.4.9.1). Catalysed by quinohemoprotein amine dehydrogenase: PKB_2912; methylamine dehydrogenase light chain: mauA (PKB_2656); methylamine dehydrogenase heavy chain: mauB (PKB_2659).
- Formaldehyde <=> Formate. Formaldehyde + NAD+ + H2O <=> Formate + NADH + H+ (R00604, EC 1.2.1.46). Catalysed by glutathione-independent formaldehyde dehydrogenase: fdhA (PKB_0182).
- Formaldehyde <=> S-(Hydroxymethyl)glutathione. Glutathione + Formaldehyde <=> S-(Hydroxymethyl)glutathione (R06982, EC 4.4.1.22). Catalysed by S-(hydroxymethyl)glutathione synthase: gfa (PKB_4293).
- S-(Hydroxymethyl)glutathione <=> S-Formylglutathione. S-(Hydroxymethyl)glutathione + NAD+ <=> S-Formylglutathione + NADH + H+ (R06983, EC 1.1.1.284). Catalysed by S-(hydroxymethyl)glutathione dehydrogenase / alcohol dehydrogenase: frmA (PKB_1243).
- S-Formylglutathione <=> Formate. S-Formylglutathione + H2O <=> Formate + Glutathione (R00527, EC 3.1.2.12). Catalysed by S-formylglutathione hydrolase: SFGH (PKB_1244).
- Toluene <=> o-Cresol. Toluene + Oxygen + NADH + H+ <=> o-Cresol + NAD+ + H2O (R03560, EC 1.14.13.243). Catalysed by phenol/toluene 2-monooxygenase (NADH) P3/A3: dmpN; phenol/toluene 2-monooxygenase (NADH) P1/A1: dmpL; phenol/toluene 2-monooxygenase (NADH) P2/A2: PKB_1743; phenol/toluene 2-monooxygenase (NADH) P4/A4: PKB_1745; phenol/toluene 2-monooxygenase (NADH) P5/A5: dmpP; phenol/toluene 2-monooxygenase (NADH) P0/A0: PKB_1741.
- o-Cresol <=> 2,3-Dihydroxytoluene. o-Cresol + Oxygen + NADH + H+ <=> 2,3-Dihydroxytoluene + NAD+ + H2O (R03608, EC 1.14.13.243). Catalysed by phenol/toluene 2-monooxygenase (NADH) P3/A3: dmpN; phenol/toluene 2-monooxygenase (NADH) P1/A1: dmpL; phenol/toluene 2-monooxygenase (NADH) P2/A2: PKB_1743; phenol/toluene 2-monooxygenase (NADH) P4/A4: PKB_1745; phenol/toluene 2-monooxygenase (NADH) P5/A5: dmpP; phenol/toluene 2-monooxygenase (NADH) P0/A0: PKB_1741.
- D-Gluconic acid <=> 6-Phospho-D-gluconate. ATP + D-Gluconic acid <=> ADP + 6-Phospho-D-gluconate (R01737, EC 2.7.1.12). Catalysed by gluconokinase: PKB_5065.
- D-Gluconic acid <=> 2-Keto-D-gluconic acid. D-Gluconic acid + NADP+ <=> 2-Keto-D-gluconic acid + NADPH + H+ (R01739, EC 1.1.1.215). Catalysed by glyoxylate/hydroxypyruvate/2-ketogluconate reductase: ghrB.
- L-Aspartate 4-semialdehyde <=> (2S,4S)-4-Hydroxy-2,3,4,5-tetrahydrodipicolinate. L-Aspartate 4-semialdehyde + Pyruvate <=> (2S,4S)-4-Hydroxy-2,3,4,5-tetrahydrodipicolinate + H2O (R10147, EC 4.3.3.7). Catalysed by 4-hydroxy-tetrahydrodipicolinate synthase: PKB_1058, dapA (PKB_4177).
- 2-Oxohept-3-enedioate <=> 2,4-Dihydroxyhept-2-enedioate. 2-Oxohept-3-enedioate + H2O <=> 2,4-Dihydroxyhept-2-enedioate (R04132, EC 4.2.1.-). Catalysed by 2-oxo-hept-3-ene-1,7-dioate hydratase: hpcG (PKB_2454).
- Pimeloyl-CoA <=> 6-Carboxyhex-2-enoyl-CoA. Pimeloyl-CoA + NAD+ <=> 6-Carboxyhex-2-enoyl-CoA + NADH + H+ (R05311, EC 1.3.1.62). Catalysed by pimeloyl-CoA dehydrogenase large subunit: PKB_0048; pimeloyl-CoA dehydrogenase small subunit: PKB_0047.
- 3-Hydroxypimeloyl-CoA <=> 3-Oxopimeloyl-CoA. 3-Hydroxypimeloyl-CoA + NAD+ <=> 3-Oxopimeloyl-CoA + NADH + H+ (R05305, EC 1.1.1.35). Catalysed by 3-hydroxyacyl-CoA dehydrogenase / enoyl-CoA hydratase / 3-hydroxybutyryl-CoA epimerase: PKB_1920; 3-hydroxyacyl-CoA dehydrogenase / enoyl-CoA hydratase / 3-hydroxybutyryl-CoA epimerase / enoyl-CoA isomerase: fadB; 3-hydroxyacyl-CoA dehydrogenase: ehhadh1.
- 3-Oxopimeloyl-CoA <=> Glutaryl-CoA. 3-Oxopimeloyl-CoA + CoA <=> Glutaryl-CoA + Acetyl-CoA (R05586, EC 2.3.1.16). Catalysed by acetyl-CoA acyltransferase: fada9, paaj3, fada3, fada5, fada7.
- Xanthine <=> Urate. Xanthine + NAD+ + H2O <=> Urate + NADH + H+ (R02103, EC 1.17.1.4). Catalysed by xanthine dehydrogenase small subunit: PKB_2027, PKB_5765; xanthine dehydrogenase large subunit: xdh1 (PKB_2026), xdh3 (PKB_5764).
- 5-Hydroxyisourate <=> 5-Hydroxy-2-oxo-4-ureido-2,5-dihydro-1H-imidazole-5-carboxylate. 5-Hydroxyisourate + H2O <=> 5-Hydroxy-2-oxo-4-ureido-2,5-dihydro-1H-imidazole-5-carboxylate (R06601, EC 3.5.2.17). Catalysed by 5-hydroxyisourate hydrolase: PKB_3421.
- (S)-Allantoin <=> Allantoate. (S)-Allantoin + H2O <=> Allantoate (R02425, EC 3.5.2.5). Catalysed by allantoinase: cda1 (PKB_3422).
- Allantoate <=> (S)-Ureidoglycolate + Urea. Allantoate + H2O <=> (S)-Ureidoglycolate + Urea (R02422, EC 3.5.3.4). Catalysed by allantoicase: alc (PKB_3424).
- Urea <=> HCO3- + Ammonia. Urea + 2 H2O <=> HCO3- + 2 Ammonia (R13420, EC 3.5.1.5). Catalysed by urease subunit alpha: ureC (PKB_5186); urease subunit beta: PKB_5185; urease subunit gamma: PKB_5183.
- Ammonia <=> L-Glutamine. ATP + L-Glutamate + Ammonia <=> ADP + Orthophosphate + L-Glutamine (R00253, EC 6.3.1.2). Catalysed by glutamine synthetase: PKB_0131, PKB_0142, PKB_0520, PKB_1628, PKB_2193, PKB_2320, glnA (PKB_5411), spuB (PKB_5594), puuA (PKB_5596).
- Acrylic acid <=> Propenoyl-CoA. Acetyl-CoA + Acrylic acid <=> Acetate + Propenoyl-CoA (R05509, EC 2.8.3.12). Catalysed by glutaconate CoA-transferase, subunit A: catI (PKB_2952); glutaconate CoA-transferase, subunit B: catJ (PKB_2951), PKB_4264.
- Acrylic acid <=> Acrylamide. Acrylic acid + Ammonia <=> Acrylamide + H2O (R05551, EC 3.5.1.4). Catalysed by amidase: PKB_0335, amiE (PKB_2664), PKB_3031, PKB_3324, PKB_5772, PKB_5773.
- 3'-Phosphoadenylyl sulfate <=> Adenylyl sulfate. 3'-Phosphoadenylyl sulfate + H2O <=> Adenylyl sulfate + Orthophosphate (R00508, EC 3.1.3.7). Catalysed by 3'(2'), 5'-bisphosphate nucleotidase: cysQ (PKB_0376).
- O-Succinyl-L-homoserine + Hydrogen sulfide <=> L-Homocysteine + Succinate (R01288, EC 2.5.1.48, 2.5.1.-). Catalysed by cystathionine gamma-synthase: PKB_2255; O-succinylhomoserine sulfhydrylase: metZ (PKB_3859).
- Hydrogen sulfide <=> Polysulfide. n Hydrogen sulfide + n Quinone <=> Polysulfide + n Hydroquinone (R10152, EC 1.8.5.4). Catalysed by sulfide:quinone oxidoreductase: PKB_4216.
- 3-Oxoadipate <=> 2-Maleylacetate. 3-Oxoadipate + NAD+ <=> 2-Maleylacetate + NADH + H+ (R02988, EC 1.3.1.32). Catalysed by maleylacetate reductase: clce1 (PKB_3277), tftE (PKB_3293), clce3 (PKB_3626).
- 3-Oxoadipate <=> 2-Maleylacetate. 3-Oxoadipate + NADP+ <=> 2-Maleylacetate + NADPH + H+ (R02989, EC 1.3.1.32). Catalysed by maleylacetate reductase: clce1, tftE, clce3.
- 3-Oxoadipate <=> 3-Oxoadipyl-CoA. Succinyl-CoA + 3-Oxoadipate <=> Succinate + 3-Oxoadipyl-CoA (R02990, EC 2.8.3.6). Catalysed by 3-oxoadipate CoA-transferase, alpha subunit: pcaI (PKB_4392); 3-oxoadipate CoA-transferase, beta subunit: pcaJ (PKB_4393).
- Thiosulfate <=> Sulfite. Thiosulfate + Cyanide ion <=> Sulfite + Thiocyanate (R01931, EC 2.8.1.1). Catalysed by thiosulfate/3-mercaptopyruvate sulfurtransferase: sseA (PKB_4053), rhdA (PKB_5268); thiosulfate sulfurtransferase: PKB_0541.
- Carbamoyl phosphate <=> Ammonia + CO2. ATP + Ammonia + HCO3- <=> ADP + Carbamoyl phosphate + H2O (R00150, EC 2.7.2.2). Catalysed by carbamate kinase: arcC (PKB_5509).
- D-Glucose 1-phosphate <=> UDP-glucose. UTP + D-Glucose 1-phosphate <=> Diphosphate + UDP-glucose (R00289, EC 2.7.7.9). Catalysed by UTP--glucose-1-phosphate uridylyltransferase: galU (PKB_2597).
- UDP-glucose <=> UDP-glucuronate. UDP-glucose + H2O + 2 NAD+ <=> UDP-glucuronate + 2 NADH + 2 H+ (R00286, EC 1.1.1.22). Catalysed by UDPglucose 6-dehydrogenase: udg (PKB_4726).
- O-Phospho-L-serine <=> L-Serine. O-Phospho-L-serine + H2O <=> L-Serine + Orthophosphate (R00582, EC 3.1.3.3). Catalysed by phosphoserine phosphatase: serB (PKB_5272); phosphoserine / homoserine phosphotransferase: thrH (PKB_1939).
- (R)-Lactate <=> Pyruvate. (R)-Lactate + NAD+ <=> Pyruvate + NADH + H+ (R00704, EC 1.1.1.28). Catalysed by D-lactate dehydrogenase: ldhA (PKB_1352).
- Ethanol <=> Acetaldehyde. Ethanol + NAD+ <=> Acetaldehyde + NADH + H+ (R00754, EC 1.1.1.1). Catalysed by S-(hydroxymethyl)glutathione dehydrogenase / alcohol dehydrogenase: frmA; alcohol dehydrogenase, propanol-preferring: adha1 (PKB_0850), adha3 (PKB_5721).
- D-Fructose 1-phosphate <=> Glycerone phosphate. D-Fructose 1-phosphate <=> Glycerone phosphate + D-Glyceraldehyde (R02568, EC 4.1.2.13). Catalysed by fructose-bisphosphate aldolase, class II: fba.
- beta-D-Glucose <=> beta-D-Glucose 6-phosphate. ATP + beta-D-Glucose <=> ADP + beta-D-Glucose 6-phosphate (R01600, EC 2.7.1.2). Catalysed by glucokinase: glk (PKB_3930).
- alpha-D-Glucose <=> alpha-D-Glucose 6-phosphate. ATP + alpha-D-Glucose <=> ADP + alpha-D-Glucose 6-phosphate (R01786, EC 2.7.1.2). Catalysed by glucokinase: glk.
- D-Glucose 1-phosphate <=> alpha-D-Glucose 6-phosphate (R00959, EC 5.4.2.2). Catalysed by phosphoglucomutase: celB (PKB_5462); phosphomannomutase / phosphoglucomutase: algC (PKB_5658).
- Butanal <=> Butanoyl-CoA. Butanal + CoA + NAD+ <=> Butanoyl-CoA + NADH + H+ (R01172, EC 1.2.1.10, 1.2.1.87). Catalysed by acetaldehyde dehydrogenase: amnh1, amnh3; acetaldehyde/propanal dehydrogenase: nahO.
- Butanoyl-CoA <=> Crotonoyl-CoA. Butanoyl-CoA + FAD <=> FADH2 + Crotonoyl-CoA (R01175, EC 1.3.8.1). Catalysed by butyryl-CoA dehydrogenase: mmgC (PKB_3132).
- Benzoyl phosphate <=> Benzoate. Benzoyl phosphate + H2O <=> Benzoate + Orthophosphate (R01421, EC 3.6.1.7). Catalysed by acylphosphatase: PKB_1375.
- Pyridoxamine <=> Pyridoxal. Pyridoxamine + H2O + Oxygen <=> Pyridoxal + Ammonia + Hydrogen peroxide (R01710, EC 1.4.3.5). Catalysed by pyridoxamine 5'-phosphate oxidase: pdxH (PKB_1480).
- Pyridoxine <=> Pyridoxal. Pyridoxine + Oxygen <=> Pyridoxal + Hydrogen peroxide (R01711, EC 1.4.3.5). Catalysed by pyridoxamine 5'-phosphate oxidase: pdxH.
- L-Homoserine <=> O-Phospho-L-homoserine. ATP + L-Homoserine <=> ADP + O-Phospho-L-homoserine (R01771, EC 2.7.1.39). Catalysed by phosphoserine / homoserine phosphotransferase: thrH; homoserine kinase type II: thrB (PKB_0215).
- O-Phospho-L-homoserine <=> L-Threonine. O-Phospho-L-homoserine + H2O <=> L-Threonine + Orthophosphate (R01466, EC 4.2.3.1). Catalysed by threonine synthase: thrc1 (PKB_1097), thrc3 (PKB_2258).
- L-Threonine <=> Glycine. L-Threonine <=> Glycine + Acetaldehyde (R00751, EC 4.1.2.48). Catalysed by threonine aldolase: ltae1 (PKB_0201), ltae3 (PKB_1600).
- L-Homoserine <=> L-Aspartate 4-semialdehyde. L-Homoserine + NAD+ <=> L-Aspartate 4-semialdehyde + NADH + H+ (R01773, EC 1.1.1.3). Catalysed by homoserine dehydrogenase: hom (PKB_1096), PKB_2260.
- L-Homoserine <=> L-Aspartate 4-semialdehyde. L-Homoserine + NADP+ <=> L-Aspartate 4-semialdehyde + NADPH + H+ (R01775, EC 1.1.1.3). Catalysed by homoserine dehydrogenase: hom, PKB_2260.
- L-Homoserine <=> O-Succinyl-L-homoserine. Succinyl-CoA + L-Homoserine <=> CoA + O-Succinyl-L-homoserine (R01777, EC 2.3.1.46). Catalysed by homoserine O-acetyltransferase/O-succinyltransferase: metX (PKB_0409).
- Testosterone <=> Androstenedione. Testosterone + NAD+ <=> Androstenedione + NADH + H+ (R01836, EC 1.1.1.51). Catalysed by 3(or 17)beta-hydroxysteroid dehydrogenase: PKB_4320.
- Androstenedione <=> Androsta-1,4-diene-3,17-dione. Androstenedione + Acceptor <=> Androsta-1,4-diene-3,17-dione + Reduced acceptor (R09884, EC 1.3.99.4). Catalysed by 3-oxosteroid 1-dehydrogenase: PKB_4330.
- Androsta-1,4-diene-3,17-dione <=> 9alpha-Hydroxyandrosta-1,4-diene-3,17-dione. Androsta-1,4-diene-3,17-dione + 2 Reduced ferredoxin + 2 H+ + Oxygen <=> 9alpha-Hydroxyandrosta-1,4-diene-3,17-dione + 2 Oxidized ferredoxin + H2O (R09860, EC 1.14.15.30). Catalysed by 3-ketosteroid 9alpha-monooxygenase subunit A: ksha1 (PKB_4313), ksha3 (PKB_4338); 3-ketosteroid 9alpha-monooxygenase subunit B: kshB (PKB_4319).
- 3-Hydroxy-9,10-secoandrosta-1,3,5(10)-triene-9,17-dione <=> 3,4-Dihydroxy-9,10-secoandrosta-1,3,5(10)-triene-9,17-dione. 3-Hydroxy-9,10-secoandrosta-1,3,5(10)-triene-9,17-dione + Reduced FMN + Oxygen <=> 3,4-Dihydroxy-9,10-secoandrosta-1,3,5(10)-triene-9,17-dione + FMN + H2O (R09819, EC 1.14.14.12). Catalysed by 3-hydroxy-9,10-secoandrosta-1,3,5(10)-triene-9,17-dione monooxygenase: PKB_4323.
- 3,4-Dihydroxy-9,10-secoandrosta-1,3,5(10)-triene-9,17-dione <=> 3-Hydroxy-5,9,17-trioxo-4,5:9,10-disecoandrosta-1(10),2-dien-4-oate. 3,4-Dihydroxy-9,10-secoandrosta-1,3,5(10)-triene-9,17-dione + Oxygen <=> 3-Hydroxy-5,9,17-trioxo-4,5:9,10-disecoandrosta-1(10),2-dien-4-oate (R04597, EC 1.13.11.25). Catalysed by 3,4-dihydroxy-9,10-secoandrosta-1,3,5(10)-triene-9,17-dione 4,5-dioxygenase: hsaC (PKB_4267).
